One subsystem of 2023-04-19_First_EC_model (eljungqvist/eciGEL), a genome-scale metabolic model of an organism or community that the file does not name: 6 reactions and 2 genes.
The model file names no subsystems; reactions are grouped by the subsystem or pathway that their identifiers have in BiGG, VMH, KEGG or MetaCyc, so a group may be only a fragment of its pathway.

reaction | equation | compartment | EC | gene rule | PMID
p-cumic aldehyde:NAD+ oxidoreductase | H2O + NAD+ + 4-Isopropylbenzaldehyde → NADH + H+ + p-Cumate | cytosol | 1.2.1.29 | G_IB49_05715 [IB49_05715] | -
cis-2,3-dihydroxy-2,3-dihydro-p-cumate:NAD+ oxidoreductase | NAD+ + cis-2,3-Dihydroxy-2,3-dihydro-p-cumate → NADH + H+ + 2,3-Dihydroxy-p-cumate | cytosol | 1.3.1.58 | G_IB49_00240 [IB49_00240] | -
p-Methylbenzaldehyde:NADP+ oxidoreductase | H2O + NADP+ + p-Tolualdehyde → NADPH + 2 H+ + Toluate | cytosol | 1.2.1.7, 1.2.1.28 | G_IB49_05715 [IB49_05715] | -
2-hydroxy-5-methyl-cis,cis-muconic semialdehyde:NAD+ 6-oxidoreductase | H2O + NAD+ + 2-Hydroxy-5-methyl-cis,cis-muconic semialdehyde → NADH + H+ + 2-Hydroxy-5-methyl-cis,cis-muconate | cytosol | 1.2.1.85 | G_IB49_05715 [IB49_05715] | -
rxn03934 | H2O + NADP+ + 2-Methylbenzaldehyde → NADPH + H+ + o-Toluate | cytosol | 1.2.1.7, 1.2.1.28 | G_IB49_05715 [IB49_05715] | -
rxn03935 | H2O + NADP+ + 3-Methylbenzaldehyde → NADPH + H+ + m-Methylbenzoate | cytosol | 1.2.1.7, 1.2.1.28 | G_IB49_05715 [IB49_05715] | -

Genes: G_IB49_05715, G_IB49_00240

Subsystem: Xylene degradation